One subsystem of Path2Models BMID000000141713, a genome-scale metabolic model of Ureaplasma urealyticum serovar 10 (strain ATCC 33699 / Western): 4 reactions and 1 gene.
The model assigns no subsystems; reactions are grouped by the KEGG pathway of their KEGG reaction, so a group may be only a fragment of its pathway. Arrows are two-way because the pipeline did not curate directions.

reaction | equation | compartment | EC | gene rule | PMID
ATP:D-tagatose-6-phosphate 1-phosphotransferase | H(+) + D-tagatose 1,6-bisphosphate + ADP <=> ATP + D-tagatofuranose 6-phosphate(2-) | intracellular | 2.7.1.11, 2.7.1.144, 2.7.1.145, 2.7.1.56 | UUR10_0176 | -
CTP:D-Tagatose 6-phosphate 1-phosphotransferase | 2 H(+) + D-tagatose 1,6-bisphosphate + CDP <=> CTP(3-) + D-tagatofuranose 6-phosphate(2-) | intracellular | 2.7.1.11 | UUR10_0176 | -
UTP:D-Tagatose 6-phosphate 1-phosphotransferase | 2 H(+) + D-tagatose 1,6-bisphosphate + UDP <=> UTP (3-) + D-tagatofuranose 6-phosphate(2-) | intracellular | 2.7.1.11 | UUR10_0176 | -
ITP:D-Tagatose 6-phosphate 1-phosphotransferase | 2 H(+) + D-tagatose 1,6-bisphosphate + IDP <=> ITP(3-) + D-tagatofuranose 6-phosphate(2-) | intracellular | 2.7.1.11 | UUR10_0176 | -

Subsystem: Galactose metabolism